Pentose phosphate pathway - Pseudoalteromonas sp. CuT4-3
KEGG pathway pscu00030
Organism: Pseudoalteromonas sp. CuT4-3 (Prokaryotes > Bacteria > other Gammaproteobacteria > Pseudoalteromonas)
Genes are placed on KEGG's reference pathway by orthology. The organism may not use every step.
Only part of this genome's gene assignments is listed here.
Class: Metabolism > Carbohydrate metabolism

Reactions
D-Fructose 1,6-bisphosphate <=> D-Glyceraldehyde 3-phosphate. D-Fructose 1,6-bisphosphate <=> Glycerone phosphate + D-Glyceraldehyde 3-phosphate (R01068, EC 4.1.2.13). Catalysed by fructose-bisphosphate aldolase, class II: fba (VOI46_13150).
alpha-D-Ribose 1-phosphate <=> D-Ribose 5-phosphate (R01057, EC 5.4.2.2). Catalysed by phosphoglucomutase: pgm (VOI46_08385).
